Pathway: Oxidative phosphorylation - Helicobacter pylori J99
KEGG pathway hpj00190
Organism: Helicobacter pylori J99 (Prokaryotes > Bacteria > Campylobacterota > Helicobacter)
Genes are placed on KEGG's reference pathway by orthology. The organism may not use every step.
Class: Metabolism > Energy metabolism

Reactions:
Succinate + Quinone => Fumarate + Hydroquinone. Quinone + Succinate <=> Hydroquinone + Fumarate (R02164, EC 1.3.5.1). Catalysed by succinate dehydrogenase flavoprotein subunit: frdA (jhp_0178); succinate dehydrogenase iron-sulfur subunit: frdB (jhp_0177); succinate dehydrogenase subunit C: frdC (jhp_0179).
Ubiquinone + NADH + H+ => Ubiquinol + NAD+. Ubiquinone + NADH + H+ + 4 H+ <=> Ubiquinol + NAD+ + 4 H+ (R11945, EC 7.1.1.2). Catalysed by NADH-quinone oxidoreductase subunit A: nuoA (jhp_1181); NADH-quinone oxidoreductase subunit B: nuoB (jhp_1182); NADH-quinone oxidoreductase subunit C: nuoC (jhp_1183); NADH-quinone oxidoreductase subunit D: nuoD (jhp_1184); NADH-quinone oxidoreductase subunit E: nuoE (jhp_1185); NADH-quinone oxidoreductase subunit F: nuoF (jhp_1186); NADH-quinone oxidoreductase subunit G: nuoG (jhp_1187); NADH-quinone oxidoreductase subunit H: nuoH (jhp_1188); NADH-quinone oxidoreductase subunit I: nuoI (jhp_1189); NADH-quinone oxidoreductase subunit J: nuoJ (jhp_1190); NADH-quinone oxidoreductase subunit K: nuoK (jhp_1191); NADH-quinone oxidoreductase subunit L: nuoL (jhp_1192); NADH-quinone oxidoreductase subunit M: nuoM (jhp_1193); NADH-quinone oxidoreductase subunit N: nuoN (jhp_1194).

Other genes on the map:
petA (jhp_1459): Ubiquinol cytochrome c oxidoreductase, 2Fe-2S subunit [K00411; EC 7.1.1.8]
petB (jhp_1460): Ubiquinol cytochrome c oxidoreductase, cytochrome b subunit [K00412]
petC (jhp_1461): Ubiquinol cytochrome c oxidoreductase, cytochrome c1 subunit [K00413]
fixN (jhp_0132): Cytochrome oxidase (CBB3-TYPE) [K00404; EC 7.1.1.9]
fixO (jhp_0133): Cytochrome oxidase (CBB3-TYPE) [K00405]
fixQ (jhp_0134): putative Cytochrome oxidase (CBB3-TYPE) [K00407]
fixP (jhp_0135): Cytochrome oxidase (CBB3-TYPE) [K00406]
jhp_1148: PERIPLASMIC CYTOCHROME C-553 [K08738]
atpA (jhp_1062): ATP synthase F1, subunit alpha [K02111; EC 7.1.2.2, 7.2.2.1]
atpD (jhp_1060): ATP synthase F1, subunit beta [K02112; EC 7.1.2.2, 7.2.2.1]
atpG (jhp_1061): ATP synthase F1, subunit gamma [K02115]
atpH (jhp_1063): putative ATP synthase F1, subunit delta [K02113]
atpC (jhp_1059): ATP synthase F1, subunit epsilon [K02114]
atpB (jhp_0767): ATP synthase F0, subunit a [K02108]
atpF (jhp_1064): ATP synthase F0, subunit b [K02109]
atpX (jhp_1065): ATP synthase B' [K02109]
atpE (jhp_1135): ATP synthase F0, subunit c [K02110]
ppa (jhp_0564): inorganic pyrophosphatase [K01507; EC 3.6.1.1]
ppk (jhp_0413): polyphosphate kinase [K00937; EC 2.7.4.1]

Modules complete in this genome:
Cytochrome c oxidase, cbb3-type (M00156)
NADH:quinone oxidoreductase, prokaryotes (M00144)
Cytochrome bc1 complex respiratory unit (M00151)
F-type ATPase, prokaryotes and chloroplasts (M00157)
